EMBL GEMs Succinatimonas hippei YIT 12066: Glycine and Serine Metabolism
Organism: Succinatimonas hippei YIT 12066
9 reactions and 16 genes.
The model file names no subsystems; reactions are grouped by the subsystem or pathway that their identifiers have in BiGG, VMH, KEGG or MetaCyc, so a group may be only a fragment of its pathway.

1. D-serine dehydrogenase
   Nicotinamide adenine dinucleotide phosphate + D-Serine <-> 2-Aminomalonate semialdehyde + H+ + Nicotinamide adenine dinucleotide phosphate - reduced  (cytosol)
   Genes: WP_009143086.1

2. L-serine dehydrogenase, EC 1.1.1.276
   Nicotinamide adenine dinucleotide phosphate + L-Serine <-> 2-Aminomalonate semialdehyde + H+ + Nicotinamide adenine dinucleotide phosphate - reduced  (cytosol)
   Genes: WP_009143086.1

3. Glycerate kinase, EC 2.7.1.31
   ATP + (R)-Glycerate -> D-Glycerate 2-phosphate + ADP + H+  (cytosol)
   Genes: WP_050779015.1

4. Phosphoglycerate dehydrogenase, EC 1.1.1.95
   3-Phospho-D-glycerate + Nicotinamide adenine dinucleotide -> 3-Phosphohydroxypyruvate + H+ + Nicotinamide adenine dinucleotide - reduced  (cytosol)
   Genes: HMPREF9444_RS04075 [WP_009143094_1] or HMPREF9444_RS04595 [WP_009143204_1] or serA [WP_009144029_1] or HMPREF9444_RS09855 [WP_009144294_1]

5. Phosphoserine transaminase, EC 2.6.1.52
   3-Phosphohydroxypyruvate + L-Glutamate -> 2-Oxoglutarate + O-Phospho-L-serine  (cytosol)
   Genes: HMPREF9444_RS00860 [WP_009142412_1] or serC [WP_009143892_1]

6. Phosphoserine phosphatase (L-serine), EC 3.1.3.3
   H2O + O-Phospho-L-serine -> Phosphate + L-Serine  (cytosol)
   Genes: serB [WP_009142458_1] or HMPREF9444_RS09055 [WP_009144126_1]

7. Glycine hydroxymethyltransferase, reversible, EC 2.1.2.1
   L-Serine + 5,6,7,8-Tetrahydrofolate <-> Glycine + H2O + 5,10-Methylenetetrahydrofolate  (cytosol)
   Genes: HMPREF9444_RS07990 [WP_009143910_1] or glyA [WP_040909348_1]

8. L-serine deaminase, EC 4.3.1.19
   L-Serine -> Ammonium + Pyruvate  (cytosol)
   Genes: ilvA [WP_009142724_1] or HMPREF9444_RS03620 [WP_009143000_1]

9. L-threonine dehydrogenase, EC 1.1.1.103
   Nicotinamide adenine dinucleotide + L-Threonine -> L-2-Amino-3-oxobutanoate + H+ + Nicotinamide adenine dinucleotide - reduced  (cytosol)
   Genes: HMPREF9444_RS01410 [WP_009142530_1] or HMPREF9444_RS09235 [WP_009144165_1]

Genes: WP_009143086.1, HMPREF9444_RS07990, glyA, WP_050779015.1, HMPREF9444_RS04075, HMPREF9444_RS04595, serA, HMPREF9444_RS09855, HMPREF9444_RS00860, serC, serB, HMPREF9444_RS09055, ilvA, HMPREF9444_RS03620, HMPREF9444_RS01410, HMPREF9444_RS09235